Reactions with no subsystem in Synechocystis sp. PCC 6803 (part 1 of 5)
Subsystem of Path2Models BMID000000142211, a genome-scale metabolic model of Synechocystis sp. PCC 6803. It holds 680 reactions and 487 genes.

- coenzyme M + Coenzyme B <-> CoM-S-S-CoB(4-) in the intracellular. Coenzyme B:coenzyme M:methanophenazine oxidoreductase (EC 1.8.98.1), encoded by SYNGTS_2457. KEGG R09092.
- methanophenazine + coenzyme M + coenzyme B(3-) <-> CoM-S-S-CoB(4-) + dihydromethanophenazine in the intracellular. MNXR8196_i (EC 1.8.98.1), encoded by MetaCyc_GJOT_2499_MONOMER.
- isocitrate(3-) <-> citrate in the intracellular. citrate hydroxymutase (EC 4.2.1.3), encoded by SYNGTS_2985. KEGG R01324.
- citrate <-> acetate + oxaloacetate in the intracellular. citrate oxaloacetate-lyase (forming acetate from the pro-S carboxymethyl group of citrate) (EC 4.1.3.6), encoded by SYNGTS_2298. KEGG R00362.
- H(+) + thioredoxin + trioxidosulfanidosulfate(1-) + O-acetyl-L-serine zwitterion <-> thioredoxin disulfide + acetate + L-cysteine zwitterion + HSO(3)(-) in the intracellular. O3-acetyl-L-serine:thiosulfate 2-amino-2-carboxyethyltransferase (reducing, L-cysteine-forming) (EC 2.5.1.47, 2.5.1.49, 4.2.99.8), encoded by SYNGTS_0086 or SYNGTS_0876. KEGG R04859.
- 2 H(+) + acetate + L-selenocysteine zwitterion <-> H(+) + O-acetyl-L-serine zwitterion + hydrogen selenide in the intracellular. O3-Acetyl-L-serine acetate-lyase (adding hydrogen sulfide) (EC 2.5.1.47), encoded by MetaCyc_GJOT_85_MONOMER or MetaCyc_GJOT_885_MONOMER. KEGG R03601.
- H(+) + NADPH + glutathioselenol(1-) <-> NADP(+) + glutathione + hydrogen selenide in the intracellular. MNXR62703_i, no gene assigned.
- glutathione + intracellular S0 <-> S-sulfanylglutathionate(1-) in the intracellular. MNXR23095_i, no gene assigned.
- 2 H(+) + 2 S-sulfanylglutathionate(1-) <-> bisorganyltrisulfane + hydrogen sulfide in the intracellular. MNXR37333_i, no gene assigned.
- a DsrC protein with an intramolecular disulfide bond + hydrogen sulfide <-> [DsrC] persulfide in the intracellular. MNXR37478_i, no gene assigned.
- a DsrEFH complex + [DsrC] persulfide <-> [DsrEFH complex] persulfide + a DsrC sulfur carrier protein in the intracellular. MNXR21810_i, no gene assigned.
- a DsrEFH complex + a perthiol <-> [DsrEFH complex] persulfide + holo-[acyl-carrier protein] in the intracellular. MNXR37480_i, no gene assigned.
- H(+) + holo-[acyl-carrier protein] + malonyl-CoA <-> CoA + a malonyl-[acp] in the intracellular. MNXR62017_i (EC 2.3.1.39), encoded by MetaCyc_GJOT_702_MONOMER.
- a 3-oxo-pimelyl-[acp] methyl ester + CO(2) + holo-[acyl-carrier protein] <-> a glutaryl-[acp] methyl ester + a malonyl-[acp] in the intracellular. MNXR37413_i (EC 2.3.1.41), encoded by MetaCyc_GJOT_745_MONOMER or MetaCyc_GJOT_1459_MONOMER or MetaCyc_GJOT_1533_MONOMER.
- H(+) + an enoylglutaryl-[acp] methyl ester + NADPH <-> a glutaryl-[acp] methyl ester + NADP(+) in the intracellular. MNXR21508_i (EC 1.3.1.10), no gene assigned.
- H(+) + 2 Farnesyl diphosphate + NADPH <-> 2 diphosphate(3-) + squalene + NADP(+) in the intracellular. squalene synthase (EC 2.5.1.21), encoded by SYNGTS_2857. KEGG R06223.
- H(+) + oxalatosuccinate(3-) + NADPH <-> D-threo-isocitrate(3-) + NADP(+) in the intracellular. MNXR5632_i (EC 1.1.1.-, 1.1.1.42), no gene assigned.
- D-threo-isocitrate(3-) + NADP(+) <-> CO(2) + 2-oxoglutarate + NADPH in the intracellular. MNXR3069_i (EC 1.1.1.42), encoded by MetaCyc_GJOT_262_MONOMER.
- CoA + 2-oxoglutarate + NAD(+) <-> NADH(2-) + CO(2) + succinyl-CoA(5-) in the intracellular. 2-Oxoglutarate dehydrogenase complex (EC 1.2.1.52, 1.2.4.2, 1.8.1.4, 2.3.1.61), encoded by SYNGTS_0179. KEGG R08549.
- CoA + pyruvate + NAD(+) <-> NADH(2-) + CO(2) + acetyl-CoA(4-) in the intracellular. pyruvate:NAD+ 2-oxidoreductase (CoA-acetylating) (EC 1.2.1.-, 1.2.1.51, 1.2.4.1, 1.8.1.4, 2.3.1.12), encoded by SYNGTS_0179 or SYNGTS_0871 or SYNGTS_2021 or SYNGTS_2043 or MetaCyc_GJOT_880_MONOMER or MetaCyc_GJOT_2049_MONOMER. KEGG R00209.
- acetyl-CoA(4-) + Carboxybiotin-carboxyl-carrier protein <-> malonyl-CoA(5-) + Holo-[carboxylase] in the intracellular. Acetyl-CoA:carbon-dioxide ligase (ADP-forming) (EC 6.4.1.2), encoded by SYNGTS_2128 or SYNGTS_2288 or SYNGTS_2335 or SYNGTS_3048. KEGG R04386.
- ATP + bicarbonate + Holo-[carboxylase] <-> Carboxybiotin-carboxyl-carrier protein + ADP + phosphate in the intracellular. biotin-carboxyl-carrier-protein:carbon-dioxide ligase (ADP-forming) (EC 6.3.4.14), encoded by SYNGTS_2335 or SYNGTS_2128 or SYNGTS_2288 or SYNGTS_3048. KEGG R04385.
- H(+) + NADH(2-) + acetyl-CoA(4-) + acetaldehyde <-> CoA + acetoin + NAD(+) in the intracellular. acetyl-CoA:acetoin O-acetyltransferase (EC 2.3.1.190), no gene assigned. KEGG R09524.
- NAD(+) + (2R,3S)-3-isopropylmalate(2-) <-> NADH(2-) + CO(2) + 4-methyl-2-oxopentanoate in the intracellular. RXN-13158.c (EC 1.1.1.85), encoded by SYNGTS_1452 or MetaCyc_GJOT_1469_MONOMER. KEGG R10052.
- H(+) + 4-methyl-2-oxopentanoate + an [apo BCAA dehydrogenase E2 protein] N6-lipoyl-L-lysine <-> a [apo BCAA dehydrogenase E2 protein] N6-S-[3-methylbutanoyl]dihydrolipoyl-L-lysine + CO(2) in the intracellular. MNXR61998_i (EC 1.2.4.4), encoded by MetaCyc_GJOT_2072_MONOMER.
- a [apo BCAA dehydrogenase E2 protein] N6-S-[3-methylbutanoyl]dihydrolipoyl-L-lysine + CoA <-> an [apo BCAA dehydrogenase E2 protein] N6-dihydrolipoyl-L-lysine + isovaleryl-CoA in the intracellular. MNXR61993_i (EC 2.3.1.168), encoded by MetaCyc_GJOT_2072_MONOMER.
- isobutyryl-CoA + an [apo BCAA dehydrogenase E2 protein] N6-dihydrolipoyl-L-lysine <-> an [apo BCAA dehydrogenase E2 protein] N6-S-[2-methylpropanoyl]dihydrolipoyl-L-lysine + CoA in the intracellular. MNXR19382_i (EC 2.3.1.168), encoded by MetaCyc_GJOT_2072_MONOMER.
- H(+) + 3-methyl-2-oxobutanoate + an [apo BCAA dehydrogenase E2 protein] N6-lipoyl-L-lysine <-> an [apo BCAA dehydrogenase E2 protein] N6-S-[2-methylpropanoyl]dihydrolipoyl-L-lysine + CO(2) in the intracellular. MNXR61463_i (EC 1.2.4.4), encoded by MetaCyc_GJOT_2072_MONOMER.
- 2 H(+) + 2-oxoglutarate + Enzyme N6-(lipoyl)lysine <-> CO(2) + [Dihydrolipoyllysine-residue succinyltransferase] S-succinyldihydrolipoyllysine in the intracellular. 2-oxoglutarate:[dihydrolipoyllysine-residue succinyltransferase]-lipoyllysine 2-oxidoreductase (decarboxylating, acceptor-succinylating) (EC 1.2.4.2), encoded by SYNGTS_0179. KEGG R01700.
- 2 H(+) + 2-oxoglutarate + dioxygen <-> 3 CO(2) + H2O + ethene in the intracellular. 2-oxoglutarate:oxygen oxidoreductase (decarboxylating, ethylene-forming) (EC 1.13.12.19), no gene assigned. KEGG R09784.
- H(+) + N(omega)-hydroxyarginine + CO(2) + succinate(2-) <-> 2-oxoglutarate + dioxygen + L-argininium(1+) in the intracellular. MNXR9564_i (EC 1.14.11.34), no gene assigned.
- (R)-2-hydroxyglutarate + dioxygen <-> 2-oxoglutarate + hydrogen peroxide in the intracellular. MNXR24262_i (EC 1.1.3.-), encoded by MetaCyc_GJOT_3048_MONOMER.
- 3 H(+) + NH4(+) + 2 reduced ferredoxin + 2-oxoglutarate <-> 2 oxidized ferredoxin + H2O + L-glutamate in the intracellular. L-glutamate:ferredoxin oxidoreductase (deaminating) (EC 1.4.7.1), encoded by MetaCyc_GJOT_448_MONOMER or MetaCyc_GJOT_3043_MONOMER. KEGG R10086.
- reduced ferredoxin + an oxidized plastocyanin <-> oxidized ferredoxin + hnu + a reduced plastocyanin in the intracellular. plastocyanin:ferredoxin oxidoreductase (light-dependent) (EC 1.97.1.12), encoded by MetaCyc_GJOT_110_MONOMER or MetaCyc_GJOT_1551_MONOMER or MetaCyc_GJOT_2103_MONOMER or MetaCyc_GJOT_3016_MONOMER. KEGG R09542.
- 2 plastoquinol-9 + dioxygen <-> 2 plastoquinone-9 + 2 H2O + 4 hnu in the intracellular. MNXR26753_i (EC 1.10.3.9), encoded by MetaCyc_GJOT_7_MONOMER or MetaCyc_GJOT_1160_MONOMER or MetaCyc_GJOT_1217_MONOMER or MetaCyc_GJOT_1239_MONOMER or MetaCyc_GJOT_1675_MONOMER or MetaCyc_GJOT_2389_MONOMER or MetaCyc_GJOT_2936_MONOMER or MetaCyc_GJOT_3180_MONOMER.
- H(+) + plastoquinone-9 + NADPH <-> plastoquinol-9 + NADP(+) in the intracellular. MNXR62581_i (EC 1.6.5.2), encoded by MetaCyc_GJOT_145_MONOMER or MetaCyc_GJOT_265_MONOMER or MetaCyc_GJOT_869_MONOMER or MetaCyc_GJOT_870_MONOMER or MetaCyc_GJOT_1379_MONOMER or MetaCyc_GJOT_2104_MONOMER or MetaCyc_GJOT_2613_MONOMER or MetaCyc_GJOT_2892_MONOMER.
- plastoquinol-9 + 9,9',15-tri-cis-zeta-carotene <-> plastoquinone-9 + 15,9'-di-cis-phytofluene in the intracellular. MNXR22015_i (EC 1.3.5.5), encoded by MetaCyc_GJOT_1286_MONOMER.
- plastoquinol-9 + 15,9'-di-cis-phytofluene <-> plastoquinone-9 + 15-cis-phytoene in the intracellular. MNXR22014_i (EC 1.3.5.5), encoded by MetaCyc_GJOT_1286_MONOMER.
- 2 plastoquinol-9 + 9,9',15-tri-cis-zeta-carotene <-> 2 plastoquinone-9 + 15-cis-phytoene in the intracellular. MNXR21412_i (EC 1.3.5.5), encoded by MetaCyc_GJOT_1286_MONOMER.
- 2 H(+) + plastoquinol-9 + 2 an oxidized plastocyanin <-> 4 H(+) + plastoquinone-9 + 2 a reduced plastocyanin in the intracellular. Plastoquinol:oxidized-plastocyanin oxidoreductase (EC 1.10.9.1, 1.10.99.1), no gene assigned. KEGG R08409.
- 2 trans,trans,cis-Geranylgeranyl diphosphate <-> 2 diphosphate(3-) + 15-cis-phytoene in the intracellular. MNXR62927_i (EC 2.5.1.32), encoded by MetaCyc_GJOT_1287_MONOMER.
- diphosphate(3-) + AMP + deoxyribonucleotide <-> deoxyribonucleotide + ATP + (deoxynucleotides)(m) in the intracellular. MNXR61937_i (EC 6.5.1.1), encoded by MetaCyc_GJOT_655_MONOMER.
- DNA + NAD(+) + (deoxynucleotides)(m) <-> AMP + beta-nicotinamide D-ribonucleotide + (deoxynucleotides)(m) in the intracellular. MNXR61938_i (EC 6.5.1.2), encoded by MetaCyc_GJOT_655_MONOMER or MetaCyc_GJOT_9_MONOMER.
- 4-hydroxybenzoate + all-trans-Heptaprenyl diphosphate <-> diphosphate(3-) + 3-heptaprenyl-4-hydroxybenzoate in the intracellular. MNXR63715_i (EC 2.5.1.39), encoded by MetaCyc_GJOT_2935_MONOMER.
- H(+) + diphosphate(3-) + 3-decaprenyl-4-hydroxybenzoate <-> 4-hydroxybenzoate + all-trans-decaprenyl diphosphate in the intracellular. MNXR56197_i (EC 2.5.1.39), encoded by MetaCyc_GJOT_2935_MONOMER.
- 4-hydroxybenzoate + a polyisoprenyl diphosphate <-> diphosphate(3-) + a 4-hydroxy-3-polyprenylbenzoate in the intracellular. MNXR21421_i (EC 2.5.1.39), encoded by MetaCyc_GJOT_2935_MONOMER.
- H(+) + canavaninosuccinate + diphosphate(3-) + AMP <-> O-ureidohomoserine + ATP + L-aspartate(1-) in the intracellular. MNXR20784_i (EC 6.3.4.5), encoded by MetaCyc_GJOT_3192_MONOMER.
- H2O + N-acyl-L-aspartic acid <-> L-aspartate(1-) + fatty acid anion in the intracellular. N-Acyl-L-aspartate amidohydrolase (EC 3.5.1.15), encoded by MetaCyc_GJOT_671_MONOMER. KEGG R00546.
- H(+) + fatty acid anion + a primary alcohol <-> carboxylic ester + H2O in the intracellular. Carboxylic-ester hydrolase (EC 3.1.1.1), encoded by MetaCyc_GJOT_651_MONOMER. KEGG R00630.
- H2O + aldehyde + NADP(+) <-> 2 H(+) + NADPH + fatty acid anion in the intracellular. aldehyde:NADP+ oxidoreductase (EC 1.2.1.4, 1.2.1.5), encoded by MetaCyc_GJOT_2647_MONOMER. KEGG R00634.
- H2O + monocarboxylic acid amide <-> H(+) + NH4(+) + fatty acid anion in the intracellular. Monocarboxylic acid amide amidohydrolase (EC 3.5.1.4), encoded by MetaCyc_GJOT_2489_MONOMER. KEGG R03909.
- H2O + an N-acylated aliphatic-L-amino acid <-> fatty acid anion + an aliphatic L-amino acid in the intracellular. MNXR61872_i (EC 3.5.1.14), encoded by MetaCyc_GJOT_2723_MONOMER or MetaCyc_GJOT_3121_MONOMER.
- a [glycine-cleavage complex H protein] N6-aminomethyldihydrolipoyl-L-lysine + (6S)-5,6,7,8-tetrahydrofolate <-> a [glycine-cleavage complex H protein] N6-dihydrolipoyl-L-lysine + NH4(+) + (6R)-5,10-methylenetetrahydrofolate in the intracellular. MNXR20390_i (EC 2.1.2.10), encoded by MetaCyc_GJOT_2125_MONOMER.
- H(+) + NADH(2-) + a [glycine-cleavage complex H protein] N6-lipoyl-L-lysine <-> a [glycine-cleavage complex H protein] N6-dihydrolipoyl-L-lysine + NAD(+) in the intracellular. MNXR23378_i (EC 1.8.1.4), no gene assigned.
- 3 H(+) + 2 NADH(2-) + L-histidine zwitterion <-> L-histidinol(1+) + H2O + 2 NAD(+) in the intracellular. L-Histidinol:NAD+ oxidoreductase (EC 1.1.1.23), encoded by SYNGTS_0387 or SYNGTS_0504 or MetaCyc_GJOT_392_MONOMER or MetaCyc_GJOT_510_MONOMER. KEGG R01158.
- H(+) + NADH(2-) + 3-methylbutanal <-> isoamylol + NAD(+) in the intracellular. 3-Methylbutanol:NAD(P) oxidoreductase (EC 1.1.1.1, 1.1.1.265), encoded by MetaCyc_GJOT_1851_MONOMER. KEGG R05685.
- H(+) + NADH(2-) + 3-indoleglycolaldehyde <-> NAD(+) + indole-3-glycol in the intracellular. MNXR22689_i (EC 1.1.1.1), encoded by MetaCyc_GJOT_1851_MONOMER.
- H(+) + NADH(2-) + an oxidized electron acceptor <-> AH2 + NAD(+) in the intracellular. NADH:acceptor oxidoreductase (EC 1.6.99.3, 1.6.99.5), encoded by MetaCyc_GJOT_1222_MONOMER or MetaCyc_GJOT_1226_MONOMER or MetaCyc_GJOT_1566_MONOMER or MetaCyc_GJOT_1733_MONOMER or MetaCyc_GJOT_3073_MONOMER. KEGG R00281.
- AH2 + fumarate(2-) <-> succinate(2-) + an oxidized electron acceptor in the intracellular. succinate:acceptor oxidoreductase (EC 1.3.99.1), encoded by SYNGTS_0945 or SYNGTS_1195 or SYNGTS_2571 or MetaCyc_GJOT_1209_MONOMER or MetaCyc_GJOT_2616_MONOMER. KEGG R00412.
- 2 H(+) + 2-iminoacetate + 5'-deoxyadenosine + L-methionine zwitterion + 4-methylphenol + an oxidized electron acceptor <-> S-adenosyl-L-methionine + AH2 + L-tyrosine zwitterion in the intracellular. MNXR57578_i (EC 4.1.99.19), no gene assigned.
- AH2 + neurosporene <-> all-trans-zeta-carotene + an oxidized electron acceptor in the intracellular. MNXR63433_i (EC 1.3.99.-), encoded by MetaCyc_GJOT_1849_MONOMER.
- AH2 <-> an oxidized electron acceptor + H2 in the intracellular. hydrogen:(acceptor) oxidoreductase (EC 1.12.1.2, 1.12.2.1, 1.12.99.6), encoded by MetaCyc_GJOT_1534_MONOMER or MetaCyc_GJOT_1537_MONOMER or MetaCyc_GJOT_1540_MONOMER or MetaCyc_GJOT_1823_MONOMER or MetaCyc_GJOT_1825_MONOMER. KEGG R07182.
- 3-oxo-24-ethyl-cholest-4,24-dien-26-oyl-CoA + AH2 <-> 3-oxo-24-ethyl-cholest-4-en-26-oyl-CoA + an oxidized electron acceptor in the intracellular. MNXR62687_i (EC 1.3.99.-), no gene assigned.
- 2 H(+) + 3-oxo-24-ethyl-cholest-4-en-26-oate + CoA + ATP <-> 3-oxo-24-ethyl-cholest-4-en-26-oyl-CoA + diphosphate(3-) + AMP in the intracellular. MNXR22363_i (EC 6.2.1.-), no gene assigned.
- 2'-deoxyribonucleoside triphosphate + DNA <-> diphosphate(3-) + DNA in the intracellular. Deoxynucleoside triphosphate:DNA deoxynucleotidyltransferase (EC 2.7.7.31, 2.7.7.49, 2.7.7.7), encoded by MetaCyc_GJOT_675_MONOMER or MetaCyc_GJOT_983_MONOMER or MetaCyc_GJOT_2571_MONOMER or MetaCyc_GJOT_2831_MONOMER or MetaCyc_GJOT_3221_MONOMER or MetaCyc_GJOT_299_MONOMER or MetaCyc_GJOT_1941_MONOMER. KEGG R00379.
- DNA + 2,6-diamino-5-formamido-4-hydroxypyrimidine <-> a DNA containing ring-opened 7-methylguanine + H2O in the intracellular. MNXR36914_i (EC 3.2.2.23), encoded by MetaCyc_GJOT_1832_MONOMER.
- H2O + a RNA-DNA hybrid <-> DNA + a nucleoside monophosphate in the intracellular. MNXR61655_i (EC 3.1.26.4), encoded by MetaCyc_GJOT_80_MONOMER or MetaCyc_GJOT_2636_MONOMER.
- a tRNA precursor with a 5' extension and a long 3' trailer <-> a tRNA precursor with a 5' extension + a nucleoside monophosphate in the intracellular. MNXR37944_i (EC 3.1.13.1), encoded by MetaCyc_GJOT_636_MONOMER.
- a tRNA precursor with a 5' extension <-> a single-stranded RNA + an uncharged tRNA in the intracellular. MNXR24308_i (EC 3.1.26.5), encoded by MetaCyc_GJOT_1688_MONOMER.
- a tRNA precursor with a 5' extension and a short 3' extension <-> a single-stranded RNA + a tRNA precursor with a short 3' extension in the intracellular. MNXR19665_i (EC 3.1.26.5), encoded by MetaCyc_GJOT_1688_MONOMER.
- RNase III mRNA processing substrate <-> RNase III processing product mRNA + 2 a single-stranded RNA in the intracellular. MNXR19663_i (EC 3.1.26.3), encoded by MetaCyc_GJOT_1913_MONOMER or MetaCyc_GJOT_2222_MONOMER.
- RNase E mRNA processing substrate <-> RNase E processing product mRNA + a single-stranded RNA in the intracellular. MNXR24321_i (EC 3.1.26.12), encoded by MetaCyc_GJOT_79_MONOMER.
- RNase E degradation substrate mRNA <-> a single-stranded RNA in the intracellular. MNXR19661_i (EC 3.1.26.12), encoded by MetaCyc_GJOT_79_MONOMER.
- 5S rRNA + 2 a single-stranded RNA <-> 9S rRNA in the intracellular. MNXR24322_i (EC 3.1.26.12), encoded by MetaCyc_GJOT_79_MONOMER.
- RNase G degradation substrate mRNA <-> 2 a single-stranded RNA in the intracellular. MNXR24323_i (EC 3.1.26.12), encoded by MetaCyc_GJOT_79_MONOMER.
- a tRNA precursor with a short 3' extension <-> an uncharged tRNA + a nucleoside monophosphate in the intracellular. MNXR38002_i (EC 3.1.13.5), encoded by MetaCyc_GJOT_2226_MONOMER.
- ribonucleoside diphosphate + an uncharged tRNA <-> a tRNA precursor with a short 3' extension + phosphate in the intracellular. MNXR38000_i (EC 2.7.7.56), no gene assigned.
- a nucleoside monophosphate <-> mutated tRNA in the intracellular. MNXR38004_i (EC 3.1.13.1), encoded by MetaCyc_GJOT_636_MONOMER.
- a tRNA precursor with a 5' extension and a long 3' trailer <-> a tRNA precursor with a 5' extension and a short 3' extension + a nucleoside monophosphate in the intracellular. MNXR37998_i (EC 3.1.13.1), encoded by MetaCyc_GJOT_636_MONOMER.
- a tRNA precursor with a 5' extension and a short 3' extension <-> a tRNA precursor with a 5' extension + a nucleoside monophosphate in the intracellular. MNXR38001_i (EC 3.1.13.5), encoded by MetaCyc_GJOT_2226_MONOMER.
- ribonucleoside diphosphate + a tRNA precursor with a 5' extension <-> a tRNA precursor with a 5' extension and a short 3' extension + phosphate in the intracellular. MNXR37999_i (EC 2.7.7.56), no gene assigned.
- a polycistronic tRNA precursor <-> a tRNA precursor with a 5' extension and a short 3' extension + a polycistronic tRNA precursor in the intracellular. MNXR24313_i (EC 3.1.26.12), encoded by MetaCyc_GJOT_79_MONOMER.
- a polycistronic tRNA precursor <-> a polycistronic tRNA precursor + a tRNA precursor with a 5' extension and a long 3' trailer in the intracellular. MNXR24306_i (EC 3.1.26.12), encoded by MetaCyc_GJOT_79_MONOMER.
- a nucleoside monophosphate <-> RNase II degradation substrate mRNA in the intracellular. MNXR36848_i (EC 3.1.13.1), encoded by MetaCyc_GJOT_636_MONOMER.
- a nucleoside monophosphate + polynucleotide <-> a tRNA precursor in the intracellular. MNXR61640_i (EC 3.1.13.5), encoded by MetaCyc_GJOT_2226_MONOMER.
- H2O + a tRNA precursor <-> mature tRNA + a single-stranded oligoribonucleotide in the intracellular. MNXR61653_i (EC 3.1.26.11), encoded by MetaCyc_GJOT_2343_MONOMER.
- H2O + ribonucleoside triphosphate <-> H(+) + diphosphate(3-) + a nucleoside monophosphate in the intracellular. MNXR36946_i (EC 3.6.1.19), encoded by MetaCyc_GJOT_473_MONOMER.
- DNA <-> DNA + a nucleoside monophosphate in the intracellular. MNXR36846_i (EC 3.1.11.2), encoded by MetaCyc_GJOT_2051_MONOMER.
- ATP + DNA <-> ADP + a double stranded DNA with 5'-terminal phosphate + phosphate in the intracellular. MNXR36856_i (EC 3.1.21.3), encoded by MetaCyc_GJOT_3460_MONOMER.
- diphosphate(3-) + RNA <-> RNA + ribonucleoside triphosphate in the intracellular. MNXR14612_i (EC 2.7.7.48, 2.7.7.6), encoded by MetaCyc_GJOT_759_MONOMER or MetaCyc_GJOT_798_MONOMER or MetaCyc_GJOT_799_MONOMER or MetaCyc_GJOT_1714_MONOMER or MetaCyc_GJOT_1895_MONOMER.
- RNA + H2O <-> a 3' phosphooligonucleotide + nucleoside 3'-phosphate in the intracellular. MNXR61660_i (EC 3.1.27.1, 3.1.27.5), encoded by MetaCyc_GJOT_636_MONOMER.
- RNA + ribonucleoside diphosphate <-> RNA + phosphate in the intracellular. MNXR17217_i (EC 2.7.7.56, 2.7.7.8), encoded by MetaCyc_GJOT_82_MONOMER.
- thioredoxin + ribonucleoside triphosphate <-> thioredoxin disulfide + H2O + 2'-deoxyribonucleoside triphosphate in the intracellular. 2'-Deoxyribonucleoside triphosphate:oxydized-thioredoxin 2'-oxidoreductase (EC 1.17.4.2), encoded by MetaCyc_GJOT_1782_MONOMER. KEGG R04315.
- H2O + 2'-deoxyribonucleoside triphosphate + an oxidized flavodoxin <-> a reduced flavodoxin + ribonucleoside triphosphate in the intracellular. MNXR62120_i, encoded by MetaCyc_GJOT_1782_MONOMER.
- H2O + dCTP(3-) + an oxidized flavodoxin <-> a reduced flavodoxin + CTP(3-) in the intracellular. MNXR24363_i, no gene assigned.
- H2O + an oxidized flavodoxin + dUTP(3-) <-> UTP (3-) + a reduced flavodoxin in the intracellular. MNXR24364_i, no gene assigned.
- H2O + dGTP(3-) + an oxidized flavodoxin <-> a reduced flavodoxin + GTP in the intracellular. MNXR24366_i, no gene assigned.
- H2O + dATP + an oxidized flavodoxin <-> ATP + a reduced flavodoxin in the intracellular. MNXR24365_i, no gene assigned.
- 7-oxoheptanoyl-[acyl-carrier-protein]: + an oxidized flavodoxin + H2O <-> a pimelyl-[acp] + a reduced flavodoxin + H(+) in the intracellular. RXN-13837, no gene assigned.
- H(+) + a pimelyl-[acp] + methanol <-> a pimelyl-[acp] methyl ester + H2O in the intracellular. MNXR21513_i (EC 3.1.1.85), no gene assigned.
- H(+) + an enoylpimelyl-[acp] methyl ester + NADPH <-> a pimelyl-[acp] methyl ester + NADP(+) in the intracellular. MNXR21512_i (EC 1.3.1.10), no gene assigned.
- L-gulonate + NADP(+) <-> H(+) + NADPH + D-glucuronate in the intracellular. MNXR56584_i (EC 1.1.1.19), encoded by MetaCyc_GJOT_1851_MONOMER.
- 2 H(+) + 2 NADP(+) + 4 e(-) <-> 2 NADPH in the intracellular. MNXR63718_i, encoded by MetaCyc_GJOT_110_MONOMER or MetaCyc_GJOT_1551_MONOMER or MetaCyc_GJOT_2103_MONOMER or MetaCyc_GJOT_3016_MONOMER.
- H(+) + NADPH <-> NADP(+) + H2 in the intracellular. hydrogen:NADP+ oxidoreductase (EC 1.12.1.2, 1.12.1.3), encoded by MetaCyc_GJOT_1534_MONOMER or MetaCyc_GJOT_1537_MONOMER or MetaCyc_GJOT_1540_MONOMER or MetaCyc_GJOT_1823_MONOMER or MetaCyc_GJOT_1825_MONOMER. KEGG R07181.
- H(+) + formate <-> CO(2) + H2 in the intracellular. R09094, encoded by MetaCyc_GJOT_924_MONOMER. KEGG R09094.
- H(+) + 3-methyl-2-oxobutanoate <-> CO(2) + isobutyraldehyde in the intracellular. MNXR22886_i (EC 4.1.1.72), encoded by MetaCyc_GJOT_1425_MONOMER.
- H(+) + NADH(2-) + isobutyraldehyde <-> isobutanol + NAD(+) in the intracellular. MNXR22890_i (EC 1.1.1.1), encoded by MetaCyc_GJOT_1851_MONOMER.
- H(+) + NADH(2-) + L-glutamine residue <-> an ubiquinol + NAD(+) in the intracellular. MNXR63912_i (EC 1.6.5.3, 1.6.5.9), encoded by MetaCyc_GJOT_1222_MONOMER or MetaCyc_GJOT_1226_MONOMER or MetaCyc_GJOT_1566_MONOMER or MetaCyc_GJOT_1733_MONOMER or MetaCyc_GJOT_3073_MONOMER.
- (S)-dihydroorotate + L-glutamine residue <-> an ubiquinol + orotate in the intracellular. MNXR63948_i (EC 1.3.5.2, 1.3.99.11), encoded by MetaCyc_GJOT_2854_MONOMER or MetaCyc_GJOT_2971_MONOMER.
- L-glutamine residue + sn-glycerol 3-phosphate(2-) <-> an ubiquinol + glycerone phosphate in the intracellular. MNXR63900_i (EC 1.1.5.3), encoded by MetaCyc_GJOT_1799_MONOMER.
- 2 a reduced c-type cytochrome + L-glutamine residue <-> an ubiquinol + 2 ferricytochrome c in the intracellular. MNXR61449_i (EC 1.10.2.2), no gene assigned.
- 4 H(+) + 2 H2O + 2 L-glutamine residue <-> 4 H(+) + 2 an ubiquinol + dioxygen in the intracellular. MNXR63906_i (EC 1.10.3.-), encoded by MetaCyc_GJOT_618_MONOMER.
- 5 H(+) + 2 H2O + 2 L-glutamine residue <-> 5 H(+) + 2 an ubiquinol + dioxygen in the intracellular. MNXR62587_i (EC 1.10.3.10, 1.10.3.11), encoded by MetaCyc_GJOT_618_MONOMER.
- 5 H(+) + NADH(2-) + L-glutamine residue <-> 4 H(+) + an ubiquinol + NAD(+) in the intracellular. MNXR62045_i (EC 1.6.5.3), encoded by MetaCyc_GJOT_1222_MONOMER or MetaCyc_GJOT_1226_MONOMER or MetaCyc_GJOT_1566_MONOMER or MetaCyc_GJOT_1733_MONOMER or MetaCyc_GJOT_3073_MONOMER or MetaCyc_GJOT_3613_MONOMER or MetaCyc_GJOT_1731_MONOMER or MetaCyc_GJOT_1732_MONOMER or MetaCyc_GJOT_2891_MONOMER or MetaCyc_GJOT_2967_MONOMER or MetaCyc_GJOT_2968_MONOMER or MetaCyc_GJOT_2969_MONOMER or MetaCyc_GJOT_2970_MONOMER.
- succinate(2-) + L-glutamine residue <-> an ubiquinol + fumarate(2-) in the intracellular. MNXR64189_i (EC 1.3.5.1), encoded by MetaCyc_GJOT_955_MONOMER.
- beta-D-glucose + L-glutamine residue <-> an ubiquinol + D-glucono-1,5-lactone in the intracellular. MNXR61961_i (EC 1.1.5.2), encoded by MetaCyc_GJOT_451_MONOMER or MetaCyc_GJOT_1168_MONOMER.
- nitrite + H2O + L-glutamine residue <-> an ubiquinol + nitrate in the intracellular. MNXR63940_i (EC 1.7.99.4), encoded by MetaCyc_GJOT_924_MONOMER.
- 2 H(+) + nitrite + H2O + a menaquinone <-> 2 H(+) + nitrate + a menaquinol in the intracellular. MNXR52426_i (EC 1.7.5.1), encoded by MetaCyc_GJOT_924_MONOMER.
- succinate(2-) + a menaquinone <-> a menaquinol + fumarate(2-) in the intracellular. MNXR52112_i (EC 1.3.5.4), encoded by MetaCyc_GJOT_955_MONOMER.
- 2 H(+) + H2 + a menaquinone <-> 2 H(+) + a menaquinol in the intracellular. MNXR63898_i (EC 1.12.99.6), encoded by MetaCyc_GJOT_1534_MONOMER or MetaCyc_GJOT_1537_MONOMER or MetaCyc_GJOT_1540_MONOMER or MetaCyc_GJOT_1823_MONOMER or MetaCyc_GJOT_1825_MONOMER.
- H2O + dinitrogen oxide + a menaquinone <-> 2 nitric oxide + a menaquinol in the intracellular. MNXR62553_i (EC 1.7.5.2), encoded by MetaCyc_GJOT_3146_MONOMER.
- protoporphyrinogen(2-) + 3 a menaquinone <-> 3 a menaquinol + Protoporphyrin in the intracellular. MNXR63934_i (EC 1.3.5.3), no gene assigned.
- H2O + nitric oxide + ferricytochrome c <-> 2 H(+) + nitrite + a reduced c-type cytochrome in the intracellular. MNXR62051_i (EC 1.7.2.1), no gene assigned.
- 2 H2O + 4 ferricytochrome c <-> 4 a reduced c-type cytochrome + dioxygen in the intracellular. MNXR61914_i (EC 1.9.3.1), encoded by MetaCyc_GJOT_619_MONOMER or MetaCyc_GJOT_721_MONOMER or MetaCyc_GJOT_722_MONOMER or MetaCyc_GJOT_723_MONOMER or MetaCyc_GJOT_1411_MONOMER or MetaCyc_GJOT_1412_MONOMER or MetaCyc_GJOT_1562_MONOMER.
- 7 H(+) + nitrite + 6 a reduced c-type cytochrome <-> NH4(+) + 2 H2O + 6 ferricytochrome c in the intracellular. MNXR61471_i (EC 1.7.2.2), no gene assigned.
- H2O + 2 ferricytochrome c + dinitrogen <-> 2 H(+) + 2 a reduced c-type cytochrome + dinitrogen oxide in the intracellular. MNXR62554_i (EC 1.7.2.4), no gene assigned.
- H2O + 2 ferricytochrome c + dinitrogen oxide <-> 2 H(+) + 2 a reduced c-type cytochrome + 2 nitric oxide in the intracellular. MNXR62050_i (EC 1.7.2.5), encoded by MetaCyc_GJOT_3146_MONOMER.
- 3 H(+) + a reduced c-type cytochrome + nitric oxide <-> ferricytochrome c + hydroxylamine in the intracellular. MNXR63083_i (EC 1.7.2.-), no gene assigned.
- pyruvate + hydroxylamine <-> H2O + pyruvate oxime in the intracellular. MNXR22557_i, no gene assigned.
- H2O + 2 an oxidized pseudoazurin + dinitrogen oxide <-> 2 H(+) + a reduced pseudoazurin + 2 nitric oxide in the intracellular. MNXR22275_i (EC 1.7.9.-), encoded by MetaCyc_GJOT_3146_MONOMER.
- H(+) + 2-iminoacetate + H2O <-> NH4(+) + glyoxylate in the intracellular. MNXR62931_i (EC 1.4.3.19), no gene assigned.
- 2 H(+) + carbamoyl phosphate(2-) + 2 ADP + phosphate <-> NH4(+) + 2 ATP + bicarbonate in the intracellular. R07641 (EC 6.3.4.16, 6.3.5.5), encoded by MetaCyc_GJOT_339_MONOMER or MetaCyc_GJOT_2482_MONOMER or MetaCyc_GJOT_3045_MONOMER. KEGG R07641.
- H(+) + 3-oxo-24-(isopropanoyl)-cholest-4,24-dien-26-oyl-CoA + ADP + phosphate <-> 3-oxo-24-ethyl-cholest-4,24-dien-26-oyl-CoA + ATP + bicarbonate in the intracellular. MNXR22361_i (EC 6.4.1.-), no gene assigned.
- oxaloacetate + phosphate <-> bicarbonate + phosphoenolpyruvate in the intracellular. MNXR6776_i (EC 4.1.1.31), encoded by MetaCyc_GJOT_1841_MONOMER.